A KEGG organism pathway
Organism: Streptococcus suis A7 (serotype 2) (Prokaryotes > Bacteria > Bacilli > Streptococcus)
Derived from the reference map by orthology, which does not show that the pathway is active here.

Interactions and regulation (reference wiring, genes placed by orthology)
  Orthophosphate is linked to the complex of SSUA7_0964 [pstB]/SSUA7_0965 [pstB] + SSUA7_0966 [pstA] + SSUA7_0967 [pstC] + pstS (relation type not given).
  L-Glutamine is linked to the complex of SSUA7_0900 [glnQ] + SSUA7_0899 [glnH] (relation type not given).
  Alkanesulfonate is linked to the complex of SSUA7_0203 [ssuB] + SSUA7_0202 [ssuC] + SSUA7_0204 [ssuA] (relation type not given).
  L-Aspartate/L-Glutamate/L-Glutamine is linked to the complex of SSUA7_1206 [peb1A] + SSUA7_1207 [peb1B]/SSUA7_1208 [peb1B] + SSUA7_1205 [peb1C] (relation type not given).
  Spermidine/Putrescine is linked to the complex of SSUA7_0747 [potA] + SSUA7_0748 [potB] + potC + SSUA7_0750 [potD] (relation type not given).
  L-Cystine is linked to the complex of SSUA7_1883 [tcyC] + SSUA7_0286 [tcyB]/SSUA7_1884 [tcyB] + SSUA7_0285 [tcyA]/SSUA7_1885 [tcyA] (relation type not given).
  L-Arginine/L-Lysine/L-Histidine is linked to the complex of SSUA7_0892 [artP]/SSUA7_0893 [artP] + SSUA7_0450 [artQ] + SSUA7_0451 [artR] (relation type not given).
  Maltose/Maltodextrin is linked to msmK (relation type not given).
  Betaine/Choline/L-Proline is linked to the complex of SSUA7_1433 [opuA] + SSUA7_1432 [opuC] (relation type not given).
  Galactose oligosaccharide/Cyclomaltodextrin/Maltodextrin is linked to the complex of msmK + malD + SSUA7_1944 [ganP] + SSUA7_1943 [cycB] (relation type not given).
  L-Lysine is linked to the complex of SSUA7_1701 [lysY] + SSUA7_1700 [lysX1] (relation type not given).
  L-Valine/L-Leucine/L-Isoleucine is linked to the complex of SSUA7_1377 [livF] + SSUA7_1378 [livG] + SSUA7_1379 [livM] + SSUA7_1380 [livH] + SSUA7_1381 [livK] (relation type not given).
  Bacitracin is linked to the complex of SSUA7_0825 [braD]/SSUA7_1426 [braD] + SSUA7_0824 [braE]/SSUA7_1425 [braE] (relation type not given).
  Melibiose/Raffinose/Isomaltotriose is linked to the complex of msmK + SSUA7_1387 [msmG] + SSUA7_1388 [msmF] + msmE (relation type not given).
  Mannitol/D-Sorbitol is linked to msmK (relation type not given).
  D-Methionine is linked to the complex of SSUA7_1596 [metN] + SSUA7_1595 [metI] + SSUA7_1598 [metQ] (relation type not given).
  Sucrose/Maltose/alpha,alpha-Trehalose is linked to msmK (relation type not given).
  Aldotetraouronic acid is linked to the complex of SSUA7_1735 [lplC] + SSUA7_1736 [lplB] + SSUA7_1734 [lplA] (relation type not given).
  Cellobiose is linked to msmK (relation type not given).
  alpha-1,5-L-Arabinobiose/alpha-1,5-L-Arabinotriose/alpha-1,5-L-Arabinotetraose is linked to msmK (relation type not given).
  Chitobiose is linked to msmK (relation type not given).
  D-Glucose/D-Mannose is linked to msmK (relation type not given).
  Adenosine/Inosine/Uridine is linked to the complex of SSUA7_0949 [bmpA] + SSUA7_0945 [nupC] + SSUA7_0947 [nupA] + SSUA7_0946 [nupB] (relation type not given).
  Zinc cation is linked to the complex of SSUA7_0109 [znuC] + SSUA7_0110 [znuB] + lmb/SSUA7_0111 [znuA] (relation type not given).
  Zinc cation/Manganese/Fe2+ is linked to the complex of SSUA7_1899 [troB] + SSUA7_1897 [troD] + SSUA7_1898 [troC] + SSUA7_1901 [troA] (relation type not given).
  Biotin is linked to SSUA7_0466 [bioY] (relation type not given).
  Biotin is linked to the complex of SSUA7_0267 [ecfT] group (SSUA7_0267 [ecfT], SSUA7_0370 [ecfT], SSUA7_0689 [ecfT], SSUA7_1979 [ecfT]) + cbiO/SSUA7_0690 [ecfA1] + SSUA7_0466 [bioY] + cbiO/SSUA7_0691 [ecfA2] (relation type not given).

Genes
  SSUA7_0204: ABC-type nitrate/sulfonate/bicarbonate transport system, periplasmic component [K15553]
  SSUA7_0202: putative ABC-transport protein, membrane component [K15554]
  SSUA7_0203: ABC transporter ATP-binding protein [K15555; EC 7.6.2.14]
  SSUA7_0750: spermidine/putrescine-binding periplasmic protein [K11069]
  potC (SSUA7_0749): spermidine/putrescine ABC transporter permease protein [K11070]
  SSUA7_0748: ABC-type spermidine/putrescine transport system, permease component I [K11071]
  SSUA7_0747: ABC-type spermidine/putrescine transport system, ATPase component [K11072; EC 7.6.2.11]
  SSUA7_1432: periplasmic glycine betaine/choline-binding (lipo)protein of an ABC-type transport system (osmoprotectant binding protein) [K05845]
  SSUA7_1433: ABC-type proline/glycine betaine transport system, ATPase component [K05847; EC 7.6.2.9]
  msmK (SSUA7_1726): multiple sugar-binding transport ATP-binding protein [K10112; EC 7.5.2.-]
  SSUA7_1943: ABC transporter substrate-binding protein - maltose/maltodextrin [K15770]
  SSUA7_1944: ABC-type sugar transport system, permease component [K15771]
  malD (SSUA7_1945): maltose/maltodextrin ABC transport system permease protein [K15772]
  msmE (SSUA7_1389): multiple sugar-binding protein precursor [K10117]
  SSUA7_1388: ABC-type sugar transport system, permease component [K10118]
  SSUA7_1387: ABC-type sugar transport system, permease component [K10119]
  SSUA7_1734: ABC-type sugar transport system, periplasmic component [K17318]
  SSUA7_1736: ABC transporter, permease protein [K17319]
  SSUA7_1735: ABC transporter membrane spanning permease - sugar transport [K17320]
  SSUA7_0949: basic membrane lipoprotein [K07335]
  SSUA7_0946: inner-membrane translocator [K23535]
  SSUA7_0945: ABC transporter permease [K23536]
  SSUA7_0947: ABC-type uncharacterized transport system, ATPase component [K23537]
  pstS (SSUA7_0968): putative phosphate ABC transporter, extracellular phosphate-binding lipoprotein [K02040]
  SSUA7_0967: ABC-type phosphate transport system, permease component [K02037]
  SSUA7_0966: putative phosphate ABC transporter (permease protein) [K02038]
  SSUA7_0964: ABC-type phosphate transport system, ATPase component [K02036; EC 7.3.2.1]
  SSUA7_0965: ABC-type phosphate transport system, ATPase component [K02036; EC 7.3.2.1]
  SSUA7_0899: amino acid ABC transporter periplasmic protein [K10036]
  SSUA7_0900: ABC-type polar amino acid transport system, ATPase component [K10038; EC 7.4.2.1]
  SSUA7_1206: glutamine ABC transporter substrate-binding protein [K10039]
  SSUA7_1207: amino acid ABC transporter, permease protein [K10040]
  SSUA7_1208: ABC-type amino acid transport system, permease component [K10040]
  SSUA7_1205: ABC-type polar amino acid transport system, ATPase component [K10041; EC 7.4.2.1]
  SSUA7_0285: amino acid ABC transporter periplasmic protein [K02424]
  SSUA7_1885: amino acid ABC transporter periplasmic protein [K02424]
  SSUA7_0286: ABC-type amino acid transport system, permease component [K10009]
  SSUA7_1884: ABC-type amino acid transport system, permease component [K10009]
  SSUA7_1883: putative amino acid ABC transporter, ATP-binding protein [K10010; EC 7.4.2.1]
  SSUA7_0892: amino acid ABC transporter periplasmic protein [K23059]
  SSUA7_0893: putative amino acid transporter, amino acid-binding protein [K23059]
  SSUA7_0450: polar amino acid ABC transporter, inner membrane subunit [K17077]
  SSUA7_0451: putative amino acid ABC transporter, ATP-binding protein [K23060; EC 7.4.2.1]
  SSUA7_1700: amino acid ABC transporter, amino acid-binding protein/permease protein [K17073]
  SSUA7_1701: amino acid ABC transporter ATP-binding protein [K17076]
  SSUA7_1381: hypothetical protein [K01999]
  SSUA7_1380: branched chain amino acid ABC transporter permease [K01997]
  SSUA7_1379: ABC-type branched-chain amino acid transport system, permease component [K01998]
  SSUA7_1378: ABC-type branched-chain amino acid transport system, ATPase component [K01995]
  SSUA7_1377: ABC-type branched-chain amino acid transport system, ATPase component [K01996]
  SSUA7_1598: ABC-type metal ion transport system, periplasmic component/surface antigen [K02073]
  SSUA7_1595: binding-protein-dependent transport systems inner membrane component [K02072]
  SSUA7_1596: ABC-type metal ion transport system, ATPase component [K02071]
  SSUA7_0111: ABC-type metal ion transport system, periplasmic component/surface adhesin [K09815]
  lmb (SSUA7_0311): laminin binding protein [K09815]
  SSUA7_0110: ABC-type Mn2+/Zn2+ transport system, permease component [K09816]
  SSUA7_0109: ABC-type Mn/Zn transport system, ATPase component [K09817; EC 7.2.2.20]
  SSUA7_1901: high-affinity zinc uptake system protein znuA precursor [K11707]
  SSUA7_1898: Mn2+/Zn2+ ABC transporter permease [K11708]
  SSUA7_1897: zinc ABC transporter, permease protein [K11709]
  SSUA7_1899: ATP-binding ABC transport protein [K11710; EC 7.2.2.5]
  SSUA7_0466: hypothetical protein [K03523]
  SSUA7_0267: ABC-type cobalt transport system, permease component CbiQ and related transporters [K16785]
  SSUA7_0370: ABC-type cobalt transport system, permease component CbiQ and related transporters [K16785]
  SSUA7_0689: cobalt ABC transporter permease protein [K16785]
  SSUA7_1979: ABC-type cobalt transport system, permease component CbiQ and related transporters [K16785]
  SSUA7_0690: cobalt ABC transporter ATP-binding protein [K16786; EC 7.-.-.-]
  cbiO (SSUA7_1981): cobalt transporter ATP-binding subunit [K16786; EC 7.-.-.-]
  SSUA7_0691: cobalt ABC transporter ATP-binding protein [K16787; EC 7.-.-.-]
  cbiO (SSUA7_1980): cobalt transporter ATP-binding subunit [K16787; EC 7.-.-.-]
  SSUA7_0827: hypothetical protein [K20460]
  SSUA7_0826: putative bacteroiocin operon protein [K20461]
  SSUA7_0828: ABC-type multidrug transport system, ATPase component [K20459]
  SSUA7_0824: putative transporter permease protein [K19084]
  SSUA7_1425: ABC transporter, permease protein [K19084]
  SSUA7_0825: peptide ABC transporter ATPase [K19083]
  SSUA7_1426: peptide ABC transporter ATPase [K19083]
  ftsX (SSUA7_1252): putative cell division protein [K09811]
  SSUA7_1253: ATPase involved in cell division [K09812]
  SSUA7_0275: ABC transporter, ATP-binding/permease protein [K18889]
  SSUA7_0274: ABC-type multidrug transport system, ATPase and permease component [K18890]
  SSUA7_0045: ABC transporter ATP-binding membrane protein [K18104; EC 7.6.2.2]
  SSUA7_1856: putative ABC transporter ATP-binding protein [K18891]
  SSUA7_1855: ABC-type multidrug transport system, ATPase and permease component [K18892]
  SSUA7_1248: ABC-type multidrug transport system, ATPase and permease component [K18216]
  SSUA7_1247: putative ABC transporter [K18217]
  SSUA7_0741: ABC transporter, ATP-binding/permease protein [K18887]
  SSUA7_0927: ABC-type multidrug transport system, ATPase and permease component [K18887]
  SSUA7_0742: ABC-type multidrug transport system, ATPase and permease component [K18888]
  SSUA7_0926: ABC-type multidrug transport system, ATPase and permease component [K18888]
  SSUA7_1199: ABC transporter ATPase [K18231]

Name of this pathway: ABC transporters - Streptococcus suis A7 (serotype 2)
KEGG pathway ssf02010
Class: Environmental Information Processing > Membrane transport
